One subsystem of AGORA2 Lachnoclostridium nov ERR1204033, a genome-scale metabolic model of Lachnoclostridium nov ERR1204033, version 2.01: 4 reactions and 4 genes.
Reactions are grouped by the subsystem they have in other AGORA2 strains.

- H+ + Oxaloacetate -> CO2 + Pyruvate in the cytoplasm. Oxaloacetate Decarboxylase (EC 1.1.1.38, 1.1.1.40, 4.1.1.-, 4.1.1.3), encoded by ERR1204033.contigs.RAST.CDS.404 or ERR1204033.contigs.RAST.CDS.405. KEGG R00219; MetaNetX MNXR102097.
- ATP + D-glycerate -> 3-Phospho-D-glycerate + ADP + H+ in the cytoplasm. ATP:(R)-Glycerate 3-Phosphotransferase Ec:2.7.1.31, encoded by ERR1204033.contigs.RAST.CDS.3387. MetaNetX MNXR2756.
- Isocitrate + NADP+ <-> oxalatosuccinate(3-) + H+ + NADPH in the cytoplasm. Isocitrate:NADP+ Oxidoreductase (Decarboxylating) Ec:1.1.1.42, encoded by ERR1204033.contigs.RAST.CDS.3100. KEGG R01899; MetaNetX MNXR105340.
- oxalatosuccinate(3-) + H+ -> 2-Oxoglutarate + CO2 in the cytoplasm. Oxalosuccinate:NADP+ Oxidoreductase (Decarboxylating) Ec:1.1.1.42, encoded by ERR1204033.contigs.RAST.CDS.3100. KEGG R00268; MetaNetX MNXR105305.

Genes: ERR1204033.contigs.RAST.CDS.404, ERR1204033.contigs.RAST.CDS.405, ERR1204033.contigs.RAST.CDS.3100, ERR1204033.contigs.RAST.CDS.3387

Subsystem: Unassigned